One subsystem of KBase model GCF_000214785.1, a genome-scale metabolic model of Lactobacillus kefiranofaciens subsp. kefiranofaciens: 3 reactions.
The model file names no subsystems; reactions are grouped by the subsystem or pathway that their identifiers have in BiGG, VMH, KEGG or MetaCyc, so a group may be only a fragment of its pathway.

reaction | equation | compartment | EC | gene rule | PMID
4-fumarylacetoacetate fumarylhydrolase | H+ + Fumarate + Acetoacetate → H2O + Fumarylacetoacetate | cytosol | 3.7.1.2 | - | -
4-Maleylacetoacetate cis-trans-isomerase | Fumarylacetoacetate → 4-Maleylacetoacetate | cytosol | 5.2.1.2 | - | -
Homogentisate:oxygen 1,2-oxidoreductase (decyclizing) | H+ + 4-Maleylacetoacetate → O2 + Homogentisate | cytosol | 1.13.11.5 | - | -

Subsystem: Tyrosine metabolism